Iron uptake and metabolism in an organism or community that the file does not name
Subsystem of GCF_900114575.1 (pascalaldo/bigg_models_data), a genome-scale metabolic model of an organism or community that the file does not name. It holds 3 reactions.
The model file names no subsystems; reactions are grouped by the subsystem or pathway that their identifiers have in BiGG, VMH, KEGG or MetaCyc, so a group may be only a fragment of its pathway.

- Carboxymycobactin T (R=8 carbon, final carbon is carboxyl group) + Iron (Fe3+) → Iron(III) chelated carboxymycobactin T (R=8 carbon, final carbon is carboxyl group) in the extracellular space. Carboxymycobactin Fe loading reaction  spontaneous, spontaneous (no gene).
- Iron (Fe3+) + Pyoverdine P putida specific ⇌ Ferrypyoverdine P putida KT2440 specific in the extracellular space. Ferripyoverdine complex formation  P putida KT2440 specific, spontaneous (no gene).
- Iron (Fe3+) + Mycobactin T → Iron III chelated mycobactin T in the extracellular space. Mycobactin Fe loading reaction  spontaneous, spontaneous (no gene).